One subsystem of iCHO2101 (LewisLabUCSD/iCHO3K), a genome-scale metabolic model of an organism or community that the file does not name: 1471 reactions and 227 genes (part 8 of 9).

reaction | equation | compartment | EC | gene rule | PMID
Amino Acid-Polyamine-Organocation (APC) TCDB:2.A.3.8.1 | L-proline [cytosol] + L-phenylalanine [extracellular space] <-> L-phenylalanine [cytosol] + L-proline [extracellular space] | several | - | - | -
Amino Acid-Polyamine-Organocation (APC) TCDB:2.A.3.8.1 | L-phenylalanine [cytosol] + L-tryptophan [extracellular space] <-> L-phenylalanine [extracellular space] + L-tryptophan [cytosol] | several | - | - | -
Amino Acid-Polyamine-Organocation (APC) TCDB:2.A.3.8.1 | L-tryptophan [extracellular space] + L-tyrosine [cytosol] <-> L-tryptophan [cytosol] + L-tyrosine [extracellular space] | several | - | - | -
Amino Acid-Polyamine-Organocation (APC) TCDB:2.A.3.8.1 | L-valine [cytosol] + L-tryptophan [extracellular space] <-> L-valine [extracellular space] + L-tryptophan [cytosol] | several | - | - | -
Amino Acid-Polyamine-Organocation (APC) TCDB:2.A.3.8.1 | L-threonine [cytosol] + L-tryptophan [extracellular space] <-> L-threonine [extracellular space] + L-tryptophan [cytosol] | several | - | - | -
Y+LAT2 Utilized transport | Sodium (1+) [extracellular space] + L-threonine [extracellular space] + L-valine [cytosol] -> Sodium (1+) [cytosol] + L-threonine [cytosol] + L-valine [extracellular space] | several | - | 100760403 and 100689315 | -
Y+LAT2 Utilized transport | Sodium (1+) [extracellular space] + L-threonine [cytosol] + L-tyrosine [extracellular space] -> Sodium (1+) [cytosol] + L-threonine [extracellular space] + L-tyrosine [cytosol] | several | - | 100760403 and 100689315 | -
Y+LAT2 Utilized transport | Sodium (1+) [extracellular space] + L-threonine [extracellular space] + Ornithine [cytosol] -> Sodium (1+) [cytosol] + L-threonine [cytosol] + Ornithine [extracellular space] | several | - | 100760403 and 100689315 | -
Y+LAT2 Utilized transport | Sodium (1+) [extracellular space] + L-threonine [cytosol] + L-valine [extracellular space] -> Sodium (1+) [cytosol] + L-threonine [extracellular space] + L-valine [cytosol] | several | - | 100760403 and 100689315 | -
L-threonine via sodium symport | Sodium (1+) [extracellular space] + L-threonine [extracellular space] -> Sodium (1+) [cytosol] + L-threonine [cytosol] | several | - | (100769511) or (100689188) or (100769795) or (100751194) or (100758864) or (100769158) or (100762871) or (100762288) | -
L-serine/L-threonine Na-dependent exchange (Ser-L in) | Sodium (1+) [extracellular space] + L-serine [extracellular space] + L-threonine [cytosol] -> Sodium (1+) [cytosol] + L-serine [cytosol] + L-threonine [extracellular space] | several | - | (100689351) or (100763902) | -
Amino Acid-Polyamine-Organocation (APC) TCDB:2.A.3.8.1 | L-serine [extracellular space] + L-valine [cytosol] <-> L-serine [cytosol] + L-valine [extracellular space] | several | - | - | -
Amino Acid-Polyamine-Organocation (APC) TCDB:2.A.3.8.1 | L-serine [extracellular space] + L-threonine [cytosol] <-> L-serine [cytosol] + L-threonine [extracellular space] | several | - | - | -
Major Facilitator(MFS) TCDB:2.A.1.44.1 | L-serine [extracellular space] <-> L-serine [cytosol] | several | - | - | -
Amino Acid-Polyamine-Organocation (APC) TCDB:2.A.3.8.1 | L-threonine [cytosol] + L-tyrosine [extracellular space] <-> L-threonine [extracellular space] + L-tyrosine [cytosol] | several | - | - | -
Major Facilitator(MFS) TCDB:2.A.1.44.1 | L-threonine [extracellular space] <-> L-threonine [cytosol] | several | - | - | -
L-tyrosine transport | L-tyrosine [extracellular space] <-> L-tyrosine [cytosol] | several | - | 100774015 | -
Amino Acid-Polyamine-Organocation (APC) TCDB:2.A.3.8.1 | L-proline [cytosol] + L-tyrosine [extracellular space] <-> L-proline [extracellular space] + L-tyrosine [cytosol] | several | - | - | -
Amino Acid-Polyamine-Organocation (APC) TCDB:2.A.3.8.1 | L-valine [cytosol] + L-tyrosine [extracellular space] <-> L-valine [extracellular space] + L-tyrosine [cytosol] | several | - | - | -
L-valine transport in via sodium symport | Sodium (1+) [extracellular space] + L-valine [extracellular space] -> Sodium (1+) [cytosol] + L-valine [cytosol] | several | - | (100751194) or (100758864) or (100769158) or (100762871) or (100762288) | -
Y+LAT2 Utilized transport | Sodium (1+) [extracellular space] + L-valine [cytosol] + L-tyrosine [extracellular space] -> Sodium (1+) [cytosol] + L-valine [extracellular space] + L-tyrosine [cytosol] | several | - | 100760403 and 100689315 | -
L-valine transport via diffusion (extracellular to cytosol) | L-valine [extracellular space] <-> L-valine [cytosol] | several | - | (100757617) or (100767730) | -
L-tyrosine transport in via sodium symport | Sodium (1+) [extracellular space] + L-tyrosine [extracellular space] -> Sodium (1+) [cytosol] + L-tyrosine [cytosol] | several | - | (100751194) or (100758864) or (100769158) or (100762871) or (100762288) | -
Major Facilitator(MFS) TCDB:2.A.18.8.1 | H+ [extracellular space] + L-serine [extracellular space] -> H+ [cytosol] + L-serine [cytosol] | several | - | - | -
Norepinephrine uniport | Norepinephrine [extracellular space] <-> Norepinephrine [cytosol] | several | - | (100763775) or (100761164) | -
Noradrenaline secretion via secretory vesicle (ATP driven) | 2 H2O [cytosol] + 2 ATP(4-) [cytosol] + 3 Norepinephrine [cytosol] -> 2 H+ [cytosol] + 2 ADP(3-) [cytosol] + 2 phosphate [cytosol] + 3 Norepinephrine [extracellular space] | several | - | (100755842) or (100774860) | -
inosine transport in via sodium symport | Sodium (1+) [extracellular space] + Inosine [extracellular space] -> Sodium (1+) [cytosol] + Inosine [cytosol] | several | - | (100758335) or (100774101) | -
Inosine transport (diffusion) | Inosine [extracellular space] <-> Inosine [cytosol] | several | - | (100761966) or (100754792) | -
inosine transport in via sodium (1:2) symport | 2 Sodium (1+) [extracellular space] + Inosine [extracellular space] -> 2 Sodium (1+) [cytosol] + Inosine [cytosol] | several | - | 100758335 | -
Lipoate transport via sodium symport | H2O [cytosol] + ATP(4-) [cytosol] + 2 Sodium (1+) [extracellular space] + Lipoate [extracellular space] -> H+ [cytosol] + ADP(3-) [cytosol] + phosphate [cytosol] + 2 Sodium (1+) [cytosol] + Lipoate [cytosol] | several | - | 100765026 | -
Pantothenate sodium symporter  II | 2 Sodium (1+) [extracellular space] + (R)-Pantothenate [extracellular space] -> 2 Sodium (1+) [cytosol] + (R)-Pantothenate [cytosol] | several | - | 100765026 | -
Pantothenate sodium symporter II | H2O [cytosol] + ATP(4-) [cytosol] + 2 Sodium (1+) [extracellular space] + (R)-Pantothenate [extracellular space] -> H+ [cytosol] + ADP(3-) [cytosol] + phosphate [cytosol] + 2 Sodium (1+) [cytosol] + (R)-Pantothenate [cytosol] | several | - | 100765026 | -
Major Facilitator(MFS) TCDB:2.A.1.13.1 | propionate [cytosol] + pyruvate [extracellular space] <-> pyruvate [cytosol] + propionate [extracellular space] | several | - | - | -
Propionate transport, diffusion | propionate [extracellular space] -> propionate [cytosol] | several | - | - | -
Major Facilitator(MFS) TCDB:2.A.1.13.1 | propionate [cytosol] + Formate [extracellular space] <-> Formate [cytosol] + propionate [extracellular space] | several | - | - | -
chloride transport via formate countertransport (2:1) | Formate [cytosol] + 2 Chloride [extracellular space] -> 2 Chloride [cytosol] + Formate [extracellular space] | several | - | 100760402 | -
Major Facilitator(MFS) TCDB:2.A.1.13.1 | Formate [extracellular space] + (S)-lactate [cytosol] <-> Formate [cytosol] + (S)-lactate [extracellular space] | several | - | - | -
Major Facilitator(MFS) TCDB:2.A.1.13.1 | butyrate [cytosol] + Formate [extracellular space] <-> Formate [cytosol] + butyrate [extracellular space] | several | - | - | -
Major Facilitator(MFS) TCDB:2.A.1.13.1 | butyrate [cytosol] + propionate [extracellular space] <-> propionate [cytosol] + butyrate [extracellular space] | several | - | - | -
Major Facilitator(MFS) TCDB:2.A.1.13.1 | butyrate [cytosol] + (S)-lactate [extracellular space] <-> butyrate [extracellular space] + (S)-lactate [cytosol] | several | - | - | -
Major Facilitator(MFS) TCDB:2.A.1.13.1 | butyrate [extracellular space] + all-trans-retinoate [cytosol] <-> butyrate [cytosol] + all-trans-retinoate [extracellular space] | several | - | - | -
Major Facilitator(MFS) TCDB:2.A.1.13.1 | butyrate [extracellular space] + (R)-3-hydroxybutyrate [cytosol] <-> butyrate [cytosol] + (R)-3-hydroxybutyrate [extracellular space] | several | - | - | -
Major Facilitator(MFS) TCDB:2.A.1.13.1 | (S)-lactate [extracellular space] + (R)-3-hydroxybutyrate [cytosol] <-> (S)-lactate [cytosol] + (R)-3-hydroxybutyrate [extracellular space] | several | - | - | -
Major Facilitator(MFS) TCDB:2.A.1.13.1 | (R)-3-hydroxybutyrate [cytosol] + all-trans-retinoate [extracellular space] <-> all-trans-retinoate [cytosol] + (R)-3-hydroxybutyrate [extracellular space] | several | - | - | -
Major Facilitator(MFS) TCDB:2.A.1.13.1 | Formate [extracellular space] + all-trans-retinoate [cytosol] <-> Formate [cytosol] + all-trans-retinoate [extracellular space] | several | - | - | -
Major Facilitator (Mfs) Tcdb:2.A.1.13.1 | Formate [cytosol] + pyruvate [extracellular space] <-> Formate [extracellular space] + pyruvate [cytosol] | several | - | - | -
Major Facilitator(MFS) TCDB:2.A.1.13.1 | (S)-lactate [cytosol] + pyruvate [extracellular space] <-> (S)-lactate [extracellular space] + pyruvate [cytosol] | several | - | - | -
Major Facilitator(MFS) TCDB:2.A.1.13.1 | (S)-lactate [cytosol] + propionate [extracellular space] <-> propionate [cytosol] + (S)-lactate [extracellular space] | several | - | - | -
Major Facilitator(MFS) TCDB:2.A.1.13.1 | (S)-lactate [extracellular space] + all-trans-retinoate [cytosol] <-> (S)-lactate [cytosol] + all-trans-retinoate [extracellular space] | several | - | - | -
Major Facilitator(MFS) TCDB:2.A.1.13.1 | all-trans-retinoate [cytosol] + propionate [extracellular space] <-> propionate [cytosol] + all-trans-retinoate [extracellular space] | several | - | - | -
retinoic acid transport | all-trans-retinoate [cytosol] <-> all-trans-retinoate [extracellular space] | several | - | - | -
bile acid intracellular transport | taurocholic acid [extracellular space] <-> taurocholic acid [cytosol] | several | - | - | -
prostaglandin uniport | prostaglandin E2(1-) [extracellular space] <-> prostaglandin E2(1-) [cytosol] | several | - | (100761164) or (100763203) | -
prostaglandine E2 transport (ATP-dependent) | H2O [cytosol] + ATP(4-) [cytosol] + prostaglandin E2(1-) [cytosol] -> H+ [cytosol] + ADP(3-) [cytosol] + phosphate [cytosol] + prostaglandin E2(1-) [extracellular space] | several | - | 100766754 | -
prostaglandine E1 transport (ATP-dependent) | H2O [cytosol] + ATP(4-) [cytosol] + prostaglandin E1(1-) [cytosol] -> H+ [cytosol] + ADP(3-) [cytosol] + phosphate [cytosol] + prostaglandin E1(1-) [extracellular space] | several | - | 100766754 | -
Organic anion transporter 5 Utilized transport | prostaglandin E1(1-) [extracellular space] <-> prostaglandin E1(1-) [cytosol] | several | - | - | -
Organic anion transporter 5 Utilized transport | prostaglandin D2(1-) [extracellular space] <-> prostaglandin D2(1-) [cytosol] | several | - | - | -
Organic anion transporter 5 Utilized transport | leukotriene C4(2-) [extracellular space] <-> leukotriene C4(2-) [cytosol] | several | - | - | -
prostaglandin uniport | prostaglandin F2alpha(1-) [extracellular space] <-> prostaglandin F2alpha(1-) [cytosol] | several | - | (100761164) or (100763203) | -
leukotriene F4 transport | leukotriene F4 [extracellular space] <-> leukotriene F4 [cytosol] | several | - | - | -
leukotriene B4 transport | leukotriene B4(1-) [extracellular space] <-> leukotriene B4(1-) [cytosol] | several | - | - | -
Postulated transport reaction | Orotate [extracellular space] <-> Orotate [cytosol] | several | - | - | -
Major Facilitator(MFS) TCDB:2.A.18.6.3 | Sodium (1+) [extracellular space] + L-aspartate(1-) [extracellular space] -> Sodium (1+) [cytosol] + L-aspartate(1-) [cytosol] | several | - | - | -
Na+-Cl- cotransport | Sodium (1+) [extracellular space] + Chloride [extracellular space] -> Sodium (1+) [cytosol] + Chloride [cytosol] | several | - | 100758081 | -
chloride transport via hydroxide countertransport (2:1) | hydroxide ion [cytosol] + 2 Chloride [extracellular space] -> hydroxide ion [extracellular space] + 2 Chloride [cytosol] | several | - | 100760402 | -
5-formyltetrahydrofolate transport via anion exchange | hydroxide ion [cytosol] + 5-formyltetrahydrofolate(2-) [extracellular space] <-> 5-formyltetrahydrofolate(2-) [cytosol] + hydroxide ion [extracellular space] | several | - | 100689407 | -
Thiamine monophosphate transport in via anion antiport | hydroxide ion [cytosol] + thiamine(1+) monophosphate(2-) [extracellular space] <-> hydroxide ion [extracellular space] + thiamine(1+) monophosphate(2-) [cytosol] | several | - | (100763232) or (100757463) | -
Thiamine triphosphate transport in via anion antiport | 3 hydroxide ion [extracellular space] + thiamine(1+) triphosphate(4-) [cytosol] -> 3 hydroxide ion [cytosol] + thiamine(1+) triphosphate(4-) [extracellular space] | several | - | (100763232) or (100757463) | -
5-methyltetrahydrofolate transport via anion exchange | hydroxide ion [cytosol] + 5-Methyltetrahydrofolate [extracellular space] <-> hydroxide ion [extracellular space] + 5-Methyltetrahydrofolate [cytosol] | several | - | 100689407 | -
5-Methyltetrahydrofolate transport via receptor binding and protolysis | 5-Methyltetrahydrofolate [extracellular space] <-> 5-Methyltetrahydrofolate [cytosol] | several | - | 100689330 | -
folate transport via anion exchange | hydroxide ion [cytosol] + Folate [extracellular space] <-> hydroxide ion [extracellular space] + Folate [cytosol] | several | - | 100689407 | -
tetrahydrofolate transport via anion exchange | hydroxide ion [cytosol] + 5,6,7,8-Tetrahydrofolate [extracellular space] <-> hydroxide ion [extracellular space] + 5,6,7,8-Tetrahydrofolate [cytosol] | several | - | 100689407 | -
Organic anion transporter 5 Utilized transport | bis(beta-glucosyluronate)bilirubin [extracellular space] <-> bis(beta-glucosyluronate)bilirubin [cytosol] | several | - | - | -
CO2 transporter via diffusion | CO2 [extracellular space] <-> CO2 [cytosol] | several | - | (100773231) or (spontaneous) | -
cytosine transport via facilated diffusion | cytosine [extracellular space] <-> cytosine [cytosol] | several | - | 100761966 | -
D-lactate transport via proton symport | H+ [extracellular space] + (R)-lactate [extracellular space] <-> H+ [cytosol] + (R)-lactate [cytosol] | several | - | (100768407) or (100775004) or (100756769) or (100772122) | -
debrisoquine uniport | Debrisoquine c [extracellular space] <-> Debrisoquine c [cytosol] | several | - | 100761164 | -
glucuronidated compound transport | H2O [cytosol] + ATP(4-) [cytosol] + 16-Glucuronide-estriol [cytosol] -> H+ [cytosol] + ADP(3-) [cytosol] + phosphate [cytosol] + 16-Glucuronide-estriol [extracellular space] | several | - | 100689208 | -
uptake of food iron by DMT1 transporter | H+ [extracellular space] + Fe2+ [extracellular space] -> H+ [cytosol] + Fe2+ [cytosol] | several | - | 100764508 | -
glycerol transport via channel | Glycerol [cytosol] <-> Glycerol [extracellular space] | several | - | (100751558) or (100772598) or (100760137) or (100758981) | -
Guanine transport | guanine [extracellular space] <-> guanine [cytosol] | several | - | (100761966) or (100754792) | -
H2O transport via diffusion | H2O [extracellular space] <-> H2O [cytosol] | several | - | (100767281) or (100765026) or (100752599) or (100770342) or (100751558) or (100768567) or (100772598) or (100773231) or (100760137) or (100758981) or (100762692) or (100773918) or (100773344) or (100750886) | -
maltose transport (uniport) | Maltose [extracellular space] <-> Maltose [cytosol] | several | - | 100770570 | -
phosphatidylethanolamine flippase | H2O [cytosol] + ATP(4-) [cytosol] + phosphatidylethanolamine [extracellular space] -> H+ [cytosol] + ADP(3-) [cytosol] + phosphate [cytosol] + phosphatidylethanolamine [cytosol] | several | - | ((100763581) and (100756251)) or ((100763292) and (100756251)) or ((100756975) and (100756251)) or ((100763292) and (100751875)) or ((100756975) and (100751875)) | -
phosphatidylethanolamine transport | phosphatidylethanolamine [extracellular space] <-> phosphatidylethanolamine [cytosol] | several | - | - | -
heme transport | Protoheme [extracellular space] <-> Protoheme [cytosol] | several | - | (100757832) or (100766724) | -
phosphatidylserine flippase | H2O [cytosol] + ATP(4-) [cytosol] + phosphatidylserine [extracellular space] -> H+ [cytosol] + ADP(3-) [cytosol] + phosphate [cytosol] + phosphatidylserine [cytosol] | several | - | ((100763581) and (100756251)) or ((100763292) and (100756251)) or ((100756975) and (100756251)) or ((100763292) and (100751875)) or ((100756975) and (100751875)) or ((100756336) and (100756251)) or ((100756336) and (100751875)) | -
phosphatidylserine transport | phosphatidylserine [extracellular space] <-> phosphatidylserine [cytosol] | several | - | - | -
Thiamine transport in via proton antiport | H+ [cytosol] + Thiamin [extracellular space] <-> H+ [extracellular space] + Thiamin [cytosol] | several | - | (100763232) or (100757463) | -
thymd transport | Thymidine [extracellular space] <-> Thymidine [cytosol] | several | - | (100761966) or (100754792) | -
thymine reversible transport via facilated diffusion | Thymine [extracellular space] <-> Thymine [cytosol] | several | - | (100761966) or (100754792) | -
uracil transport via facilated diffusion | Uracil [extracellular space] <-> Uracil [cytosol] | several | - | (100761966) or (100754792) | -
Urea transport via facilitate diffusion | Urea [extracellular space] <-> Urea [cytosol] | several | - | (100773795) or (100774089) or (100753604) or (100767281) or (100762692) or (100772598) or (100751558) or (100760137) or (100758981) | -
urea, water cotransport | H2O [extracellular space] + Urea [extracellular space] <-> H2O [cytosol] + Urea [cytosol] | several | - | 100767281 | -
D-xylose reversible transport | aldehydo-D-xylose [extracellular space] <-> aldehydo-D-xylose [cytosol] | several | - | 100770570 | -
3,4-Dihydroxy-L-phenylalanine transport | L-dopa [extracellular space] <-> L-dopa [cytosol] | several | - | 100774015 | -
acetyl-coa transport | Acetyl-CoA [cytosol] <-> Acetyl-CoA [Golgi apparatus] | several | - | 100756415 | -
acetone transport via proton symport | H+ [extracellular space] + Acetone [extracellular space] <-> H+ [cytosol] + Acetone [cytosol] | several | - | (100775004) or (100772122) or (100768407) | -
glucuronidated compound transport | H2O [cytosol] + ATP(4-) [cytosol] + androsterone 3-glucosiduronic acid [cytosol] -> H+ [cytosol] + ADP(3-) [cytosol] + phosphate [cytosol] + androsterone 3-glucosiduronic acid [extracellular space] | several | - | 100689208 | -
cAMP transport (ATP-dependent) | H2O [cytosol] + ATP(4-) [cytosol] + 3,5-cyclic AMP(1-) [cytosol] -> H+ [cytosol] + ADP(3-) [cytosol] + phosphate [cytosol] + 3,5-cyclic AMP(1-) [extracellular space] | several | - | (100766754) or (100774121) | -
cGMP transport (ATP-dependent) | H2O [cytosol] + ATP(4-) [cytosol] + 3,5-cyclic GMP(1-) [cytosol] -> H+ [cytosol] + ADP(3-) [cytosol] + phosphate [cytosol] + 3,5-cyclic GMP(1-) [extracellular space] | several | - | (100766754) or (100774121) | -
cholesterol efflux (ATP depedent) | H2O [cytosol] + ATP(4-) [cytosol] + cholesterol [cytosol] -> H+ [cytosol] + ADP(3-) [cytosol] + phosphate [cytosol] + cholesterol [extracellular space] | several | - | 100761226 | -
dehydroascorbate transport (uniport) | dehydroascorbic acid [extracellular space] <-> dehydroascorbic acid [cytosol] | several | - | (100770570) or (100766656) or (100753506) | -
ABC transporter | H2O [cytosol] + ATP(4-) [cytosol] + estrone 3-glucosiduronic acid [cytosol] -> H+ [cytosol] + ADP(3-) [cytosol] + phosphate [cytosol] + estrone 3-glucosiduronic acid [extracellular space] | several | - | 100767558 | -
glucosamine transport (uniport) | D-Glucosamine [extracellular space] <-> D-Glucosamine [cytosol] | several | - | (100753506) or (100750908) or (100766656) | -
Hypoxanthine transport | hypoxanthine [extracellular space] <-> hypoxanthine [cytosol] | several | - | 100761966 | -
ammonia transport via proton antiport | Ammonium [cytosol] + H+ [extracellular space] <-> H+ [cytosol] + Ammonium [extracellular space] | several | - | (100764399) or (100754688) | -
phosphatidylcholine transporter | H2O [cytosol] + ATP(4-) [cytosol] + Phosphatidylcholine [cytosol] -> H+ [cytosol] + ADP(3-) [cytosol] + phosphate [cytosol] + Phosphatidylcholine [extracellular space] | several | - | 100682535 | -
glucuronidated compound transport | H2O [cytosol] + ATP(4-) [cytosol] + testosterone 3-glucosiduronic acid [cytosol] -> H+ [cytosol] + ADP(3-) [cytosol] + phosphate [cytosol] + testosterone 3-glucosiduronic acid [extracellular space] | several | - | 100689208 | -
uridine facilated transport in cytosol | Uridine [extracellular space] <-> Uridine [cytosol] | several | - | (100761966) or (100754792) | -
Adrenaline secretion via secretory vesicle (ATP driven) | 2 H2O [cytosol] + 2 ATP(4-) [cytosol] + 3 Adrenaline [cytosol] -> 2 H+ [cytosol] + 2 ADP(3-) [cytosol] + 2 phosphate [cytosol] + 3 Adrenaline [extracellular space] | several | - | (100755842) or (100774860) | -
B-alanine secretion via secretory vesicle (ATP driven) | H2O [cytosol] + ATP(4-) [cytosol] + 3 beta-alanine [cytosol] -> H+ [cytosol] + ADP(3-) [cytosol] + phosphate [cytosol] + 3 beta-alanine [extracellular space] | several | - | 100760747 | -
Amino acid transporter ATB0+ Facilitated diffusion | beta-alanine [cytosol] <-> beta-alanine [extracellular space] | several | - | - | -
Organic anion transporter 5 Utilized transport | 20-Hydroxyeicosatetraenoic acid;20-HETE [extracellular space] <-> 20-Hydroxyeicosatetraenoic acid;20-HETE [cytosol] | several | - | - | -
ATP-binding Cassette (ABC) TCDB:3.A.1.211.1 | H2O [cytosol] + ATP(4-) [cytosol] + Decanoate (n-C10:0) [cytosol] -> H+ [cytosol] + ADP(3-) [cytosol] + phosphate [cytosol] + Decanoate (n-C10:0) [extracellular space] | several | - | - | -
N1-Methylnicotinamide transport | H2O [cytosol] + ATP(4-) [cytosol] + 1-methylnicotinamide [cytosol] -> H+ [cytosol] + ADP(3-) [cytosol] + phosphate [cytosol] + 1-methylnicotinamide [extracellular space] | several | - | - | -
24,25-Dihydroxyvitamin D2 transport from cytoplasm | 24R,25-Dihyoxyvitamin D2 [cytosol] -> 24R,25-Dihyoxyvitamin D2 [extracellular space] | several | - | - | -
24,25-Dihydroxyvitamin D3 transport from cytoplasm | (24R)-24,25-dihydroxycalciol [cytosol] -> (24R)-24,25-dihydroxycalciol [extracellular space] | several | - | - | -
xenobiotic transport | 4-nitrobenzene-1,2-diol [extracellular space] <-> 4-nitrobenzene-1,2-diol [cytosol] | several | - | - | -
25-hydroxyvitamin D2 transport from cytoplasm | 25-Hydroxyvitamin D2 [cytosol] <-> 25-Hydroxyvitamin D2 [extracellular space] | several | - | - | -
25-hydroxyvitamin D3 transport from cytoplasm | Calcidiol; 25-Hydroxyvitamin D3 [cytosol] <-> Calcidiol; 25-Hydroxyvitamin D3 [extracellular space] | several | - | - | -
2-methylcitrate transport via diffusion | 2-methylcitrate(3-) [cytosol] <-> 2-methylcitrate(3-) [extracellular space] | several | - | - | -
3,4-Dihydroxyphenylethyleneglycol transport (diffusion) | 3,4-Dihydroxyphenylethyleneglycol [cytosol] <-> 3,4-Dihydroxyphenylethyleneglycol [extracellular space] | several | - | - | -
Transport of 3-(4-hydroxyphenyl)pyruvate | 3-(4-hydroxyphenyl)pyruvate [extracellular space] <-> 3-(4-hydroxyphenyl)pyruvate [cytosol] | several | - | - | -
3-amino-isobutyrate transport | (S)-3-aminoisobutyric acid [cytosol] -> (S)-3-aminoisobutyric acid [extracellular space] | several | - | - | -
3MLDA extracellular transport via diffusion | 3-Methylimidazoleacetic acid [cytosol] <-> 3-Methylimidazoleacetic acid [extracellular space] | several | - | - | -
Transport of 3-methyl-2-oxobutanoate | 3-methyl-2-oxobutanoate [extracellular space] <-> 3-methyl-2-oxobutanoate [cytosol] | several | - | - | -
Transport of 3-methyl-2-oxopentanoate | 3-methyl-2-oxopentanoate [extracellular space] <-> 3-methyl-2-oxopentanoate [cytosol] | several | - | - | -
xenobiotic transport | 4 hydroxy debrisoquine [extracellular space] <-> 4 hydroxy debrisoquine [cytosol] | several | - | - | -
Transport of 4-methyl-2-oxopentanoate | 4-methyl-2-oxopentanoate [extracellular space] <-> 4-methyl-2-oxopentanoate [cytosol] | several | - | - | -
4-methylpentanal transport | 4-methylpentanal [cytosol] <-> 4-methylpentanal [extracellular space] | several | - | - | -
xenobiotic transport | 4 hydroxy tolbutamide [extracellular space] <-> 4 hydroxy tolbutamide [cytosol] | several | - | - | -
xenobiotic transport | 4-Nitrophenyl sulfate [extracellular space] <-> 4-Nitrophenyl sulfate [cytosol] | several | - | - | -
xenobiotic transport | 4-nitrophenol [extracellular space] <-> 4-nitrophenol [cytosol] | several | - | - | -
4-Pyridoxal secretion | H2O [cytosol] + ATP(4-) [cytosol] + 4-pyridoxic acid [cytosol] -> H+ [cytosol] + ADP(3-) [cytosol] + phosphate [cytosol] + 4-pyridoxic acid [extracellular space] | several | - | - | -
sulfonated testosterone transport | 5alpha-Dihydrotestosterone sulfate [cytosol] <-> 5alpha-Dihydrotestosterone sulfate [extracellular space] | several | - | - | -
5 alpha dihydrotesterone transport | 17beta-hydroxy-5alpha-androstan-3-one [extracellular space] <-> 17beta-hydroxy-5alpha-androstan-3-one [cytosol] | several | - | - | -
xenobiotic transport | 5 hydroxy omeprazole [extracellular space] <-> 5 hydroxy omeprazole [cytosol] | several | - | - | -
Transport of 5-S-methyl-5-thioadenosine | 5-Methylthioadenosine [extracellular space] <-> 5-Methylthioadenosine [cytosol] | several | - | - | -
hydroxylated testosterone transport | 6 beta hydroxy testosterone [cytosol] <-> 6 beta hydroxy testosterone [extracellular space] | several | - | - | -
L-arabinitol transport via passive diffusion | L-arabinitol [cytosol] -> L-arabinitol [extracellular space] | several | - | - | -
acetaldehyde reversible transport | acetaldehyde [extracellular space] <-> acetaldehyde [cytosol] | several | - | - | -
blood group intracellular transport | Type IIIA glycolipid [extracellular space] <-> Type IIIA glycolipid [cytosol] | several | - | - | -
blood group intracellular transport | Type IIIAb [extracellular space] <-> Type IIIAb [cytosol] | several | - | - | -
acn13acngalgbside hs transport | sialyl (1,3) sialyl (2,6) galactosylgloboside [cytosol] <-> sialyl (1,3) sialyl (2,6) galactosylgloboside [extracellular space] | several | - | - | -
acn23acngalgbside transport | sialyl (2,3) sialyl (2,6) galactosylgloboside [cytosol] <-> sialyl (2,3) sialyl (2,6) galactosylgloboside [extracellular space] | several | - | - | -
blood group intracellular transport | 3,8-LD1 [extracellular space] <-> 3,8-LD1 [cytosol] | several | - | - | -
acnacngalgbside hs transport | disialyl galactosylgloboside [cytosol] <-> disialyl galactosylgloboside [extracellular space] | several | - | - | -
blood group intracellular transport | VI3NeuAc-nLc6Cer [extracellular space] <-> VI3NeuAc-nLc6Cer [cytosol] | several | - | - | -
xenobiotic transport | aflatoxin B1 [extracellular space] <-> aflatoxin B1 [cytosol] | several | - | - | -
Transport of S-adenosyl-L-homocysteine | S-Adenosyl-L-homocysteine [extracellular space] <-> S-Adenosyl-L-homocysteine [cytosol] | several | - | - | -
Transport of 5-amino-1-(5-phospho-D-ribosyl)imidazole-4-carboxamide(2-) | 5-Amino-1-(5-Phospho-D-ribosyl)imidazole-4-carboxamide [extracellular space] <-> 5-Amino-1-(5-Phospho-D-ribosyl)imidazole-4-carboxamide [cytosol] | several | - | - | -
1-alkyl 2-acylglycerol 3-phosphocholine transport | 1-alkyl 2-lysoglycerol 3-phosphocholine [extracellular space] <-> 1-alkyl 2-lysoglycerol 3-phosphocholine [cytosol] | several | - | - | -
aldosterone transport | aldosterone [cytosol] <-> aldosterone [extracellular space] | several | - | - | -
androsterone transport | androsterone [extracellular space] <-> androsterone [cytosol] | several | - | - | -
Transport of anthranilate | anthranilate [extracellular space] <-> anthranilate [cytosol] | several | - | - | -
xenobiotic transport | antipyrine [extracellular space] <-> antipyrine [cytosol] | several | - | - | -
xenobiotic transport | alpha-pinene oxide [extracellular space] <-> alpha-pinene oxide [cytosol] | several | - | - | -
xenobiotic transport | (+)-alpha-pinene [extracellular space] <-> (+)-alpha-pinene [cytosol] | several | - | - | -
hydroxyprogesterone transport | (20S)-20-hydroxypregn-4-en-3-one [extracellular space] <-> (20S)-20-hydroxypregn-4-en-3-one [cytosol] | several | - | - | -
Aquacob(III)alamin uptake | Aquacob(III)alamin [extracellular space] -> Aquacob(III)alamin [cytosol] | several | - | - | -
L-arabinoase extracellular transport | L-arabinose [extracellular space] <-> L-arabinose [cytosol] | several | - | - | -
alpha-Tocopherol (Vit. E) transport | (+)-alpha-tocopherol [extracellular space] -> (+)-alpha-tocopherol [cytosol] | several | - | - | -
alpha-tocotrienol (Vit. E) transport | alpha-tocotrienol [extracellular space] -> alpha-tocotrienol [cytosol] | several | - | - | -
beta-Tocopherol (Vit. E) transport | beta-tocopherol [extracellular space] -> beta-tocopherol [cytosol] | several | - | - | -
benzoate transport (diffusion) | benzoate [extracellular space] <-> benzoate [cytosol] | several | - | - | -
beta-carotene transport via diffusion | beta-carotene [extracellular space] <-> beta-carotene [cytosol] | several | - | - | -
xenobiotic transport | (-)-trans-carveol [extracellular space] <-> (-)-trans-carveol [cytosol] | several | - | - | -
Transport of N-carbamoyl-L-aspartate | N-Carbamoyl-L-aspartate [extracellular space] <-> N-Carbamoyl-L-aspartate [cytosol] | several | - | - | -
Calcitroic acid transport from cytosol | Calcitroic acid (D3); 1alpha-hydroxy-23-carboxy-24,25,26,27-tetranorvitamin D3 [cytosol] -> Calcitroic acid (D3); 1alpha-hydroxy-23-carboxy-24,25,26,27-tetranorvitamin D3 [extracellular space] | several | - | - | -
fatty acid transport via diffusion | clupanodonic acid; all-cis-7,10,13,16,19-docosapentaenoic acid [extracellular space] <-> clupanodonic acid; all-cis-7,10,13,16,19-docosapentaenoic acid [cytosol] | several | - | - | -
Transport of q10 | ubiquinone-10 [extracellular space] <-> ubiquinone-10 [cytosol] | several | - | - | -
CO transporter via diffusion | carbon monoxide [cytosol] <-> carbon monoxide [extracellular space] | several | - | - | -
xenobiotic transport | Coumarin; 2H-1-Benzopyran-2-one [extracellular space] <-> Coumarin; 2H-1-Benzopyran-2-one [cytosol] | several | - | - | -
crmp hs transport | ceramide 1-phosphate(2-) [cytosol] <-> ceramide 1-phosphate(2-) [extracellular space] | several | - | - | -
cortisol transport | cortisol [extracellular space] <-> cortisol [cytosol] | several | - | - | -
corticosterone transport | corticosterone [extracellular space] <-> corticosterone [cytosol] | several | - | - | -
chondroitin sulfate A transport, golgi to extracellular | chondroitin sulfate A (GalNAc4S-GlcA) proteoglycan [Golgi apparatus] -> chondroitin sulfate A (GalNAc4S-GlcA) proteoglycan [extracellular space] | several | - | - | -
chondroitin sulfate B transport, golgi to extracellular | chondroitin sulfate B / dermatan sulfate (IdoA2S-GalNAc4S) proteoglycan [Golgi apparatus] -> chondroitin sulfate B / dermatan sulfate (IdoA2S-GalNAc4S) proteoglycan [extracellular space] | several | - | - | -
chondroitin sulfate C transport, golgi to extracellular | chondroitin sulfate C (GalNAc6S-GlcA) proteoglycan [Golgi apparatus] -> chondroitin sulfate C (GalNAc6S-GlcA) proteoglycan [extracellular space] | several | - | - | -
chondroitin sulfate D transport, golgi to extracellular | chondroitin sulfate D (GlcNAc6S-GlcA2S) proteoglycan [Golgi apparatus] -> chondroitin sulfate D (GlcNAc6S-GlcA2S) proteoglycan [extracellular space] | several | - | - | -
chondroitin sulfate E transport, golgi to extracellular | chondroitin sulfate E (GalNAc4,6diS-GlcA) proteoglycan [Golgi apparatus] -> chondroitin sulfate E (GalNAc4,6diS-GlcA) proteoglycan [extracellular space] | several | - | - | -
Cyanide transport via diffusion (extracellular to cytosol) | hydrogen cyanide [extracellular space] <-> hydrogen cyanide [cytosol] | several | - | - | -
D-3-amino-isobutyrate transport | D-3-Amino-isobutanoate [cytosol] -> D-3-Amino-isobutanoate [extracellular space] | several | - | - | -
deoxyadenosine transport via diffusion | 2-deoxyadenosine [extracellular space] <-> 2-deoxyadenosine [cytosol] | several | - | - | -
diacylglycerol transport | diglyceride [extracellular space] <-> diglyceride [cytosol] | several | - | - | -
fatty acid transport via diffusion | docosa-4,7,10,13,16-pentaenoic acid [extracellular space] <-> docosa-4,7,10,13,16-pentaenoic acid [cytosol] | several | - | - | -
deoxycytidine transport via diffusion | 2-deoxycytidine [extracellular space] <-> 2-deoxycytidine [cytosol] | several | - | - | -
deoyguanosine transport via diffusion | Deoxyguanosine [extracellular space] <-> Deoxyguanosine [cytosol] | several | - | - | -
digalsgalside hs transport | Digalactosylceramidesulfate [cytosol] <-> Digalactosylceramidesulfate [extracellular space] | several | - | - | -
deoxyinosine transport via diffusion | Deoxyinosine [extracellular space] <-> Deoxyinosine [cytosol] | several | - | - | -
xenobiotic transport | demethylated antipyrine [extracellular space] <-> demethylated antipyrine [cytosol] | several | - | - | -
2,6 dimethylheptanoyl carnitine transport | 2,6 dimethylheptanoyl carnitine [cytosol] <-> 2,6 dimethylheptanoyl carnitine [extracellular space] | several | - | - | -
Dopamine 3-0-sulfate transport (diffusion) | dopamine 3-O-sulfate [cytosol] -> dopamine 3-O-sulfate [extracellular space] | several | - | - | -
deoxyribose transport via diffusion | 2-deoxy-D-ribose [extracellular space] <-> 2-deoxy-D-ribose [cytosol] | several | - | - | -
deoxyuridine transport via diffusion | Deoxyuridine [extracellular space] <-> Deoxyuridine [cytosol] | several | - | - | -
xenobiotic transport | aflatoxin B1 exo-8,9-epoxide [extracellular space] <-> aflatoxin B1 exo-8,9-epoxide [cytosol] | several | - | - | -
xenobiotic transport | hydroxylated ebastine [extracellular space] <-> hydroxylated ebastine [cytosol] | several | - | - | -
xenobiotic transport | Ebastine c [extracellular space] <-> Ebastine c [cytosol] | several | - | - | -
fatty acid transport via diffusion | eicosatetranoic acid [extracellular space] <-> eicosatetranoic acid [cytosol] | several | - | - | -
estradiol transport | Estradiol c [extracellular space] <-> Estradiol c [cytosol] | several | - | - | -
ethanol reversible transport | ethanol [extracellular space] <-> ethanol [cytosol] | several | - | - | -
iron (II) transport | Fe2+ [extracellular space] -> Fe2+ [cytosol] | several | - | - | -
FMNALKPle | H2O + FMN -> phosphate + Riboflavin | extracellular space | - | - | -
Postulated transport reaction | Riboflavin [extracellular space] <-> Riboflavin [cytosol] | several | - | - | -
riboflavin transport (ATP dependent) | H2O [cytosol] + ATP(4-) [cytosol] + Riboflavin [extracellular space] -> H+ [cytosol] + ADP(3-) [cytosol] + phosphate [cytosol] + Riboflavin [cytosol] | several | - | - | -
blood group intracellular transport | III3Fuc-nLc6Cer [extracellular space] <-> III3Fuc-nLc6Cer [cytosol] | several | - | - | -
blood group intracellular transport | Lea glycolipid [extracellular space] <-> Lea glycolipid [cytosol] | several | - | - | -
blood group intracellular transport | (Gal)2 (GalNAc)1 (Glc)1 (GlcNAc)1 (LFuc)2 (Cer)1 [extracellular space] <-> (Gal)2 (GalNAc)1 (Glc)1 (GlcNAc)1 (LFuc)2 (Cer)1 [cytosol] | several | - | - | -
blood group intracellular transport | IV3-a-NeuAc,III3-a-Fuc-nLc4Cer [extracellular space] <-> IV3-a-NeuAc,III3-a-Fuc-nLc4Cer [cytosol] | several | - | - | -

Subsystem: TRANSPORT, EXTRACELLULAR